Gut microbiome atlas model msp_1308: Reactions with no subsystem (part 2 of 2)
Organism: Turicibacter sanguinis 2 (metagenomic species pangenome msp_1308)
381 reactions.

- ATP + NH3 + Undecaprenyl-diphospho-N-acetylmuramoyl-(N-acetylglucosamine)-L-alanyl-D-glutamyl-L-lysyl-D-alanyl-D-alanine -> ADP + Phosphate + H+ + Undecaprenyl-diphospho-N-acetylmuramoyl-(N-acetylglucosamine)-L-alanyl-D-glutaminyl-L-lysyl-D-alanyl-D-alanine in the cytosol. Undecaprenyl-diphospho-N-acetylmuramoyl-(N-acetylglucosamine)- (EC 6.3.1.2), no gene assigned.
- H2O + O2 + Sarcosine -> H2O2 + Glyoxalate + Methanamine in the cytosol. sarcosine:oxygen oxidoreductase (deaminating) (EC 1.4.3.19), no gene assigned.
- H2O + O2 + N-Ethylglycine -> H2O2 + Glyoxalate + Ethylamine in the cytosol. N-ethylglycine:oxygen oxidoreductase (deaminating) (EC 1.4.3.19), no gene assigned.
- NADPH + H+ + GDP-4-keto-6-L-deoxygalactose -> NADP + GDP-L-fucose in the cytosol. rxn04866 (EC 1.1.1.271), no gene assigned.
- Isopentenyldiphosphate + all trans Decaprenyl diphosphate -> PPi + Bactoprenyl diphosphate in the cytosol. di-trans,poly-cis-decaprenyl-diphosphate:isopentenyl-diphosphate (EC 2.5.1.31), no gene assigned.
- Undecaprenyl-diphospho-N-acetylmuramoyl--N-acetylglucosamine-L-ala-D-glu-meso-2-6-diaminopimeloyl-D-ala-D-ala + two linked disacharide pentapeptide murein units (uncrosslinked, middle of chain) <-> Bactoprenyl diphosphate + three linked disacharide pentapeptide murein units (uncrosslinked, middle of chain) in the cytosol. murein polymerizing transglycosylase 2 (three linked units), no gene assigned.
- three linked disacharide pentapeptide murein units (uncrosslinked, middle of chain) <-> 2 D-Alanine + three disacharide linked murein units (pentapeptide crosslinked tetrapeptide (A2pm->D-ala) tetrapeptide corsslinked tetrapeptide (A2pm->D-ala)) (middle of chain) in the cytosol. murein crosslinking transpeptidase 1A:(A2pm->D-ala) (periplasm), no gene assigned.
- H2O + O2 + D-Alanine -> NH3 + Pyruvate + H2O2 in the cytosol. D-alanine:oxygen oxidoreductase (deaminating) (EC 1.4.3.3, 1.4.3.19), no gene assigned.
- H2O + two disacharide linked murein units, pentapeptide crosslinked tetrapeptide (A2pm->D-ala) (middle of chain) <-> D-Alanine + two disacharide linked murein units, tetrapeptide corsslinked tetrapeptide (A2pm->D-ala) (middle of chain) in the cytosol. murein D,D-carboxypeptidase (murein5px4p) (periplasm) (EC 3.4.16.4), no gene assigned.
- H2O + three disacharide linked murein units (pentapeptide crosslinked tetrapeptide (A2pm->D-ala) tetrapeptide corsslinked tetrapeptide (A2pm->D-ala)) (middle of chain) <-> D-Alanine + three disacharide linked murein units (tetrapeptide crosslinked tetrapeptide (A2pm->D-ala) & tetrapeptide corsslinked tetrapeptide (A2pm->D-ala)) (middle of chain) in the cytosol. murein D,D-carboxypeptidase (murein5px4px4p) (periplasm) (EC 3.4.16.4), no gene assigned.
- H2O + two linked disacharide pentapeptide murein units (uncrosslinked, middle of chain) <-> D-Alanine + two linked disacharide pentapeptide and tetrapeptide murein units (uncrosslinked, middle of chain) in the cytosol. murein D,D-carboxypeptidase (murein5p5p) (periplasm) (EC 3.4.16.4), no gene assigned.
- H2O + two linked disacharide pentapeptide and tetrapeptide murein units (uncrosslinked, middle of chain) <-> D-Alanine + two linked disacharide tetrapeptide murein units (uncrosslinked, middle of chain) in the cytosol. murein D,D-carboxypeptidase (murein5p4p) (periplasm) (EC 3.4.16.4), no gene assigned.
- H2O + two linked disacharide pentapeptide and tripeptide murein units (uncrosslinked, middle of chain) <-> D-Alanine + two linked disacharide tetrapeptide and tripeptide murein units (uncrosslinked, middle of chain) in the cytosol. murein D,D-carboxypeptidase (murein5p3p) (periplasm) (EC 3.4.16.4), no gene assigned.
- H2O + two linked disacharide tetrapeptide murein units (uncrosslinked, middle of chain) <-> D-Alanine + two linked disacharide tetrapeptide and tripeptide murein units (uncrosslinked, middle of chain) in the cytosol. murein L,D-carboxypeptidase (murein4p4p) (periplasm) (EC 3.4.17.13), no gene assigned.
- H2O + two linked disacharide tetrapeptide and tripeptide murein units (uncrosslinked, middle of chain) <-> D-Alanine + two linked disacharide tripeptide murein units (uncrosslinked, middle of chain) in the cytosol. murein L,D-carboxypeptidase (murein4p3p) (periplasm) (EC 3.4.17.13), no gene assigned.
- H2O + two disacharide linked murein units, pentapeptide crosslinked tetrapeptide (A2pm->D-ala) (middle of chain) <-> two linked disacharide pentapeptide and tetrapeptide murein units (uncrosslinked, middle of chain) in the cytosol. murein D,D-endopeptidase (murein5px4p) (periplasm), no gene assigned.
- H2O + 5'-Ribonucleotide -> Phosphate + H+ + Ribonucleoside in the cytosol. 5'-ribonucleotide phosphohydrolase (EC 3.1.3.5), no gene assigned.
- H2O2 + 2 Cl- + 2 RH <-> 2 H2O + 2 RCl in the cytosol. Chloride:hydrogen-peroxide oxidoreductase (EC 1.11.1.10), no gene assigned.
- H2O2 + Cl- + RH <-> 2 H2O + RCl in the cytosol. chloride:hydrogen-peroxide oxidoreductase (EC 1.11.1.10), no gene assigned.
- H2O + Dinucleotide -> 2 Mononucleotide in the cytosol. Dinucleotide nucleotidohydrolase (EC 3.6.1.9), no gene assigned.
- NADH + NH3 + 2-Oxo acid -> H2O + NAD + alpha-Amino acid in the cytosol. rxn05778 (EC 1.4.1.1, 1.4.1.2, 1.4.1.3, 1.4.1.4, 1.4.1.5, 1.4.1.7, 1.4.1.8, 1.4.1.9, 1.4.1.10, 1.4.1.12, 1.4.1.15, 1.4.1.19, 1.4.1.20), no gene assigned.
- NADPH + NH3 + 2-Oxo acid -> H2O + NADP + alpha-Amino acid in the cytosol. rxn05779 (EC 1.4.1.1, 1.4.1.2, 1.4.1.3, 1.4.1.4, 1.4.1.5, 1.4.1.7, 1.4.1.8, 1.4.1.9, 1.4.1.10, 1.4.1.12, 1.4.1.15, 1.4.1.19, 1.4.1.20), no gene assigned.
- H2O + NAD + RCHO -> NADH + Carboxylic acid + 2 H+ in the cytosol. Aldehyde:NAD+ oxidoreductase (EC 1.2.1.3), no gene assigned.
- H2O + 3-Acylpyruvate -> Pyruvate + Carboxylic acid + H+ in the cytosol. 3-Acylpyruvate acylhydrolase (EC 3.7.1.5), no gene assigned.
- NADH + H+ + Ketone -> NAD + Secondary alcohol in the cytosol. Secondary_alcohol:NAD+ oxidoreductase (EC 1.1.1.1), no gene assigned.
- H2O + Phosphate monoester -> Phosphate + Alcohol + H+ in the cytosol. Orthophosphoric-monoester phosphohydrolase (alkaline optimum) (EC 3.1.3.1, 3.1.3.2), no gene assigned.
- H2O + Carboxylic ester -> Carboxylic acid + Alcohol + H+ in the cytosol. Carboxylic-ester hydrolase (EC 3.1.1.1), no gene assigned.
- 2 NADH + H+ + L-Histidine -> H2O + 2 NAD + L-Histidinal in the cytosol. L-Histidinal:NAD+ oxidoreductase (EC 1.1.1.23), no gene assigned.
- 2 H2O + Lecithin -> 2 Carboxylic acid + 2 H+ + Glycerophosphocholine in the cytosol. 2-Lysophosphatidylcholine acylhydrolase (EC 3.1.1.5), no gene assigned.
- NADH + H+ + trans-2,3-Dehydroacyl-[acyl-carrier protein] -> NAD + Acyl-[acyl-carrier protein] in the cytosol. acyl-[acyl-carrier-protein]:NAD+ oxidoreductase (EC 1.3.1.9), no gene assigned.
- NADH + H+ + Q -> NAD + QH2 in the cytosol. NADH:ubiquinone oxidoreductase (EC 1.6.5.3), no gene assigned.
- H2O + 3'-Phosphopolynucleotide -> Phosphate + H+ + Polynucleotide in the cytosol. Polynucleotide 3'-phosphohydrolase (EC 3.1.3.32), no gene assigned.
- ADP + H+ + Protein N-pros-phosphohistidine -> ATP + Protein histidine in the cytosol. ATP:protein-L-histidine N(pi)-phosphotransferase (EC 2.7.13.1), no gene assigned.
- S-Adenosyl-L-methionine + DNA adenine -> S-Adenosyl-homocysteine + H+ + DNA 6-methylaminopurine in the cytosol. rxn06285 (EC 2.1.1.72), no gene assigned.
- tRNA uridine -> tRNA pseudouridine in the cytosol. tRNA-uridine uracilmutase (EC 5.4.99.12), no gene assigned.
- H2O + alpha-L-Fucoside -> Alcohol + L-Fucose in the cytosol. alpha-L-fucoside fucohydrolase (EC 3.2.1.51), no gene assigned.
- S-Adenosyl-L-methionine + Phospholipid olefinic fatty acid -> S-Adenosyl-homocysteine + H+ + Phospholipid cyclopropane fatty acid in the cytosol. S-Adenosyl-L-methionine:unsaturated-phospholipid methyltransferase (EC 2.1.1.79), no gene assigned.
- H2O + ADP-D-ribosyl-[dinitrogen reductase] <-> ADP-D-ribose + [Dinitrogen reductase] in the cytosol. ADP-D-ribosyl-[dinitrogen reductase] ADPribosylhydrolase (EC 3.2.2.24), no gene assigned.
- 5-10-Methylenetetrahydrofolate + FADH2 + tRNA UpsiC -> FAD + Tetrahydrofolate + tRNA TpsiC in the cytosol. 5,10-Methylenetetrahydrofolate:tRNA-UpsiC (EC 2.1.1.74), no gene assigned.
- Base Q + tRNA guanine -> H+ + Guanine + tRNA queuine in the cytosol. tRNA-guanine:queuine tRNA-ribosyltransferase (EC 2.4.2.29), no gene assigned.
- ATP + 5'-Dephospho-DNA -> ADP + 5'-Phospho-DNA in the cytosol. ATP:5'-dephosphopolynucleotide 5'-phosphotransferase (EC 2.7.1.78), no gene assigned.
- H2O + S-(2-Hydroxyacyl)glutathione -> GSH + 2-Hydroxy carboxylate in the cytosol. S-(2-Hydroxyacyl)glutathione hydrolase (EC 3.1.2.6), no gene assigned.
- 2 GSH + 2 H+ + Arsenate <-> H2O + Oxidized glutathione + Arsenite in the cytosol. arsenate reductase (EC 1.20.4.1), no gene assigned.
- H2O + N-Substituted aminoacyl-tRNA -> H+ + tRNA + N-Substituted amino acid in the cytosol. Aminoacyl-tRNA aminoacylhydrolase (EC 3.1.1.29), no gene assigned.
- H2O + DGDG -> Galactose + MGDG in the cytosol. Digalactosyl-diacylglycerol galactohydrolase (EC 3.2.1.22), no gene assigned.
- UDP-N-acetylglucosamine + N-Acetyl-D-glucosaminyldiphosphodolichol <-> UDP + Chitobiosyldiphosphodolichol in the cytosol. UDP-N-acetyl-D-glucosamine:N-acetyl-D-glucosaminyl diphosphodolichol (EC 2.4.1.141), no gene assigned.
- ATP + H+ + BIOT + Apo-[acetyl-CoA carboxylase] -> PPi + AMP + Holo-[acetyl-CoA carboxylase] in the cytosol. Biotin:apo-[acetyl-CoA:carbondioxide ligase (ADP-forming)] ligase (EC 6.3.4.15), no gene assigned.
- H2O + GM1 -> Galactose + GM2 in the cytosol. D-Galactosyl-N-acetyl-D-galactosaminyl-(N-acetylneuraminyl)-D- (EC 3.2.1.23), no gene assigned.
- S-Adenosyl-L-methionine + Dihydroflavodoxin + [Formate C-acetyltransferase]-glycine <-> L-Methionine + 5'-Deoxyadenosine + Flavodoxin semiquinone + [Formate C-acetyltransferase]-glycin-2-yl radical in the cytosol. Formate acetyltransferase-glycine (EC 1.97.1.4), no gene assigned.
- H2O + L-Methionine + trdox <-> trdrd + L-Methionine (S)-S-oxide in the cytosol. L-methionine:thioredoxin-disulfide S-oxidoreductase (EC 1.8.4.11, 1.8.4.13), no gene assigned.
- H2S2O3 + O-Acetyl-L-serine + trdrd -> Acetate + Sulfite + L-Cysteine + trdox in the cytosol. cysteine synthase (Thiosulfate) (EC 4.2.99.8, 2.5.1.47, 2.5.1.49), no gene assigned.
- H2O + trdox + Peptide-L-methionine <-> trdrd + Peptide-L-methionine (S)-S-oxide in the cytosol. peptide-L-methionine:thioredoxin-disulfide S-oxidoreductase (EC 1.8.4.11), no gene assigned.
- trdrd + Ribonucleoside diphosphate -> H2O + 2'-Deoxyribonucleoside diphosphate + trdox in the cytosol. 2'-Deoxyribonucleoside diphosphate:oxidized-thioredoxin (EC 1.17.4.1), no gene assigned.
- H2O + trdox + Peptide-L-methionine <-> trdrd + Peptide-L-methionine (R)-S-oxide in the cytosol. peptide-methionine:thioredoxin-disulfide S-oxidoreductase (EC 1.8.4.12), no gene assigned.
- Ribonucleoside triphosphate + trdrd -> H2O + 2'-Deoxyribonucleoside triphosphate + trdox in the cytosol. 2'-Deoxyribonucleoside triphosphate:oxydized-thioredoxin (EC 1.17.4.2), no gene assigned.
- H2O + L-Methionine + trdox <-> trdrd + L-Methionine (R)-S-oxide in the cytosol. L-methionine:thioredoxin-disulfide S-oxidoreductase [L-methionine (EC 1.8.4.14), no gene assigned.
- H2O + Cyanoglycoside -> D-Glucose + Cyanohydrin in the cytosol. Cyanoglycoside glucohydrolase (EC 3.2.1.21), no gene assigned.
- cis-3-Chloro-2-propene-1-ol -> 2 H+ + cis-3-Chloroallyl aldehyde in the cytosol. rxn06889 (EC 1.1.1.1), no gene assigned.
- 2 H+ + O2- + Reduced rubredoxin <-> H2O2 + Oxidized rubredoxin in the cytosol. rubredoxin:superoxide oxidoreductase (EC 1.15.1.2), no gene assigned.
- H2O + Amide -> NH3 + Carboxylic acid in the cytosol. rxn07056 (EC 3.5.1.1, 3.5.1.2, 3.5.1.3, 3.5.1.4, 3.5.1.5, 3.5.1.6, 3.5.1.12, 3.5.1.19, 3.5.1.20, 3.5.1.29, 3.5.1.30, 3.5.1.35, 3.5.1.38, 3.5.1.42, 3.5.1.43, 3.5.1.44), no gene assigned.
- NADH + H+ + Chinone -> NAD + Quinol in the cytosol. NADH:quinone oxidoreductase (EC 1.6.5.2), no gene assigned.
- 2 GTP <-> 2 PPi + cdiGMP in the cytosol. rxn07846 (EC 4.6.1.-), no gene assigned.
- NADPH + H+ + 3-oxo-cis-dodec-5-enoyl-[acyl-carrier protein] -> NADP + (R)-3-hydroxy-cis-dodec-5-enoyl-[acyl-carrier protein] in the cytosol. 3-oxoacyl-[acyl-carrier-protein] reductase (n-C12:1) (EC 1.1.1.100), no gene assigned.
- NADPH + H+ + 3-oxo-cis-myristol-7-eoyl-[acyl-carrier protein] -> NADP + (R)-3-hydroxy-cis-myristol-7-eoyl-[acyl-carrier protein] in the cytosol. 3-oxoacyl-[acyl-carrier-protein] reductase (n-C14:1) (EC 1.1.1.100), no gene assigned.
- NADPH + H+ + 3-oxo-cis-palm-9-eoyl-[acyl-carrier protein] -> NADP + (R)-3-hydroxy-cis-palm-9-eoyl-[acyl-carrier protein] in the cytosol. 3-oxoacyl-[acyl-carrier-protein] reductase (n-C16:1) (EC 1.1.1.100), no gene assigned.
- NADPH + H+ + 3-Oxooctadecanoyl-[acyl-carrier protein] -> NADP + R-3-Hydroxyoctadecanoyl-acyl-carrierprotein- in the cytosol. 3-oxoacyl-[acyl-carrier-protein] reductase (n-C18:0) (EC 1.1.1.100), no gene assigned.
- NADPH + H+ + 3-oxo-cis-vacc-11-enoyl-[acyl-carrier protein] -> NADP + (R)-3-hydroxy-cis-vacc-11-enoyl-[acyl-carrier protein] in the cytosol. 3-oxoacyl-[acyl-carrier-protein] reductase (n-C18:1) (EC 1.1.1.100), no gene assigned.
- NADPH + H+ + Acetoacetyl-ACP -> NADP + (R)-3-Hydroxyacyl-[acyl-carrier protein] in the cytosol. 3-oxoacyl-[acyl-carrier-protein] reductase (n-C4:0) (EC 1.1.1.100), no gene assigned.
- H2O + Arbutin-6P -> D-glucose-6-phosphate + Quinol in the cytosol. Arbutin 6-phosphate glucohydrolase (EC 3.2.1.86), no gene assigned.
- H2O + NAD + AIR -> NADH + 2 Formate + 4 H+ + 4-Amino-5-phosphomethyl-2-methylpyrimidine in the cytosol. 4-amino-2-methyl-5-phosphomethylpyrimidine synthetase, no gene assigned.
- 2 S-Adenosyl-L-methionine + phosphatidylethanolamine dihexadec-9enoyl -> 2 S-Adenosyl-homocysteine + 3 H+ + cyclopropane phosphatidylethanolamine dihexadec-9,10-cyclo-anoyl in the cytosol. cyclopropane fatty acid synthase (Phosphatidylethanolamine, n-C16:0) (EC 2.1.1.79), no gene assigned.
- 2 S-Adenosyl-L-methionine + Phosphatidylglycerol dihexadec-9-enoyl -> 2 S-Adenosyl-homocysteine + 2 H+ + cyclopropane phosphatidylglycerol dihexadec-9,10-cyclo-anoyl in the cytosol. cyclopropane fatty acid synthase (Phosphatidylglycerol, n-C16:0) (EC 2.1.1.79), no gene assigned.
- 2 S-Adenosyl-L-methionine + phosphatidylethanolamine dioctadec-11-enoyl -> 2 S-Adenosyl-homocysteine + 3 H+ + cyclopropane phosphatidylethanolamine dioctadec-11,12-cyclo-anoyl in the cytosol. cyclopropane fatty acid synthase (Phosphatidylethanolamine, n-C18:0) (EC 2.1.1.79), no gene assigned.
- 2 S-Adenosyl-L-methionine + Phosphatidylglycerol dioctadec-11-enoyl -> 2 S-Adenosyl-homocysteine + 2 H+ + cyclopropane phosphatidylglycerol dioctadec-11,12-cyclo-anoyl in the cytosol. cyclopropane fatty acid synthase (Phosphatidylglycerol, n-C18:0) (EC 2.1.1.79), no gene assigned.
- ATP + 1,2-Diacyl-sn-glycerol didodecanoyl -> ADP + 1,2-didodecanoyl-sn-glycerol 3-phosphate in the cytosol. diacylglycerol kinase (n-C12:0) (EC 2.7.1.107), no gene assigned.
- ATP + 1,2-Diacyl-sn-glycerol ditetradecanoyl -> ADP + 1,2-ditetradecanoyl-sn-glycerol 3-phosphate in the cytosol. diacylglycerol kinase (n-C14:0) (EC 2.7.1.107), no gene assigned.
- ATP + 1,2-Diacyl-sn-glycerol ditetradec-7-enoyl -> ADP + 1,2-ditetradec-7-enoyl-sn-glycerol 3-phosphate in the cytosol. diacylglycerol kinase (n-C14:1) (EC 2.7.1.107), no gene assigned.
- ATP + 1,2-Diacyl-sn-glycerol dihexadecanoyl -> ADP + 1,2-dihexadecanoyl-sn-glycerol 3-phosphate in the cytosol. diacylglycerol kinase (n-C16:0) (EC 2.7.1.107), no gene assigned.
- ATP + 1,2-Diacyl-sn-glycerol dihexadec-9-enoyl -> ADP + 1,2-dihexadec-9-enoyl-sn-glycerol 3-phosphate in the cytosol. diacylglycerol kinase (n-C16:1) (EC 2.7.1.107), no gene assigned.
- ATP + 1,2-Diacyl-sn-glycerol dioctadecanoyl -> ADP + 1,2-dioctadecanoyl-sn-glycerol 3-phosphate in the cytosol. diacylglycerol kinase (n-C18:0) (EC 2.7.1.107), no gene assigned.
- ATP + 1,2-Diacyl-sn-glycerol dioctadec-11-enoyl -> ADP + 1,2-dioctadec-11-enoyl-sn-glycerol 3-phosphate in the cytosol. diacylglycerol kinase (n-C18:1) (EC 2.7.1.107), no gene assigned.
- NADH + H+ + trans-3-cis-5-dodecenoyl-[acyl-carrier protein] -> NAD + cis-dodec-5-enoyl-[acyl-carrier protein] in the cytosol. enoyl-[acyl-carrier-protein] reductase (NADH) (n-C12:1) (EC 1.3.1.9), no gene assigned.
- NADH + H+ + trans-3-cis-7-myristoleoyl-[acyl-carrier protein] -> NAD + Tetradecenoyl-ACP in the cytosol. enoyl-[acyl-carrier-protein] reductase (NADH) (n-C14:1) (EC 1.3.1.9), no gene assigned.
- NADH + H+ + trans-3-cis-9-palmitoleoyl-[acyl-carrier protein] -> NAD + Hexadecenoyl-ACP in the cytosol. enoyl-[acyl-carrier-protein] reductase (NADH) (n-C16:1) (EC 1.3.1.9), no gene assigned.
- NADH + H+ + trans-octadec-2-enoyl-[acyl-carrier protein] -> NAD + Octadecanoyl-ACP in the cytosol. enoyl-[acyl-carrier-protein] reductase (NADH) (n-C18:0) (EC 1.3.1.9), no gene assigned.
- NADH + H+ + trans-3-cis-11-vacceoyl-[acyl-carrier protein] -> NAD + Octadecenoyl-ACP in the cytosol. enoyl-[acyl-carrier-protein] reductase (NADH) (n-C18:1) (EC 1.3.1.9), no gene assigned.
- H2O + Glycerophosphoserine -> L-Serine + Glycerol-3-phosphate in the cytosol. Glycerophosphodiester phosphodiesterase (Glycerophosphoserine) (EC 3.1.4.46), no gene assigned.
- H2O + 1-Acyl-sn-glycero-3-phosphoethanolamine dodecanoyl -> H+ + Glycerophosphoethanolamine + ddca in the cytosol. Lysophospholipase L1 (2-acylglycerophosphoethanolamine, n-C12:0) (periplasm) (EC 3.1.1.5), no gene assigned.
- H2O + 1-Acyl-sn-glycero-3-phosphoethanolamine tetradecanoyl -> H+ + Glycerophosphoethanolamine + Myristic acid in the cytosol. Lysophospholipase L1 (2-acylglycerophosphoethanolamine, n-C14:0) (periplasm) (EC 3.1.1.5), no gene assigned.
- H2O + 1-Acyl-sn-glycero-3-phosphoethanolamine tetradec-7-enoyl -> H+ + Glycerophosphoethanolamine + tetradecenoate in the cytosol. Lysophospholipase L1 (2-acylglycerophosphoethanolamine, n-C14:1) (periplasm) (EC 3.1.1.5), no gene assigned.
- H2O + 1-Acyl-sn-glycero-3-phosphoethanolamine hexadecanoyl -> H+ + Palmitate + Glycerophosphoethanolamine in the cytosol. Lysophospholipase L1 (2-acylglycerophosphoethanolamine, n-C16:0) (periplasm) (EC 3.1.1.5), no gene assigned.
- H2O + 1-Acyl-sn-glycero-3-phosphoethanolamine hexadec-9-enoyl -> H+ + Glycerophosphoethanolamine + hexadecenoate in the cytosol. Lysophospholipase L1 (2-acylglycerophosphoethanolamine, n-C16:1) (periplasm) (EC 3.1.1.5), no gene assigned.
- H2O + H+ + L-2-Lysophosphatidylethanolamine -> Glycerophosphoethanolamine + ocdca in the cytosol. Lysophospholipase L1 (2-acylglycerophosphoethanolamine, n-C18:0) (periplasm) (EC 3.1.1.5), no gene assigned.
- H2O + L-2-Lysophosphatidylethanolamine -> H+ + Glycerophosphoethanolamine + octadecenoate in the cytosol. Lysophospholipase L1 (2-acylglycerophosphoethanolamine, n-C18:1) (periplasm) (EC 3.1.1.5), no gene assigned.
- H2O + 1-Acyl-sn-glycero-3-phosphoglycerol dodecanoyl -> H+ + ddca + Glycerophosphoglycerol in the cytosol. Lysophospholipase L1 (2-acylglycerophosphoglycerol, n-C12:0) (periplasm) (EC 3.1.1.5), no gene assigned.
- H2O + Glycerophosphoglycerol -> Glycerol-3-phosphate + Glycerol in the cytosol. Glycerophosphodiester phosphodiesterase (Glycerophosphoglycerol) (EC 3.1.4.46), no gene assigned.
- H2O + 1-Acyl-sn-glycero-3-phosphoglycerol tetradecanoyl -> H+ + Glycerophosphoglycerol + Myristic acid in the cytosol. Lysophospholipase L1 (2-acylglycerophosphoglycerol, n-C14:0) (periplasm) (EC 3.1.1.5), no gene assigned.
- H2O + 1-Acyl-sn-glycero-3-phosphoglycerol tetradec-7-enoyl -> H+ + Glycerophosphoglycerol + tetradecenoate in the cytosol. Lysophospholipase L1 (2-acylglycerophosphoglycerol, n-C14:1) (periplasm) (EC 3.1.1.5), no gene assigned.
- H2O + 1-Acyl-sn-glycero-3-phosphoglycerol hexadecanoyl -> H+ + Palmitate + Glycerophosphoglycerol in the cytosol. Lysophospholipase L1 (2-acylglycerophosphoglycerol, n-C16:0) (periplasm) (EC 3.1.1.5), no gene assigned.
- H2O + 1-Acyl-sn-glycero-3-phosphoglycerol hexadec-9-enoyl -> H+ + Glycerophosphoglycerol + hexadecenoate in the cytosol. Lysophospholipase L1 (2-acylglycerophosphoglycerol, n-C16:1) (periplasm) (EC 3.1.1.5), no gene assigned.
- H2O + 1-Acyl-sn-glycero-3-phosphoglycerol octadecanoyl -> H+ + ocdca + Glycerophosphoglycerol in the cytosol. Lysophospholipase L1 (2-acylglycerophosphoglycerol, n-C18:0) (periplasm) (EC 3.1.1.5), no gene assigned.
- H2O + 1-Acyl-sn-glycero-3-phosphoglycerol octadec-11-enoyl -> H+ + Glycerophosphoglycerol + octadecenoate in the cytosol. Lysophospholipase L1 (2-acylglycerophosphoglycerol, n-C18:1) (periplasm) (EC 3.1.1.5), no gene assigned.
- H2O + 2-dodecanoyl-sn-glycerol 3-phosphate -> H+ + Glycerol-3-phosphate + ddca in the cytosol. Lysophospholipase L2 (2-acylglycerophosphotidate, n-C12:0) (EC 3.1.1.5), no gene assigned.
- H2O + 2-tetradecanoyl-sn-glycerol 3-phosphate -> H+ + Glycerol-3-phosphate + Myristic acid in the cytosol. Lysophospholipase L2 (2-acylglycerophosphotidate, n-C14:0) (EC 3.1.1.5), no gene assigned.
- H2O + 2-tetradec-7-enoyl-sn-glycerol 3-phosphate -> H+ + Glycerol-3-phosphate + tetradecenoate in the cytosol. Lysophospholipase L2 (2-acylglycerophosphotidate, n-C14:1) (EC 3.1.1.5), no gene assigned.
- H2O + 2-hexadecanoyl-sn-glycerol 3-phosphate -> H+ + Glycerol-3-phosphate + Palmitate in the cytosol. Lysophospholipase L2 (2-acylglycerophosphotidate, n-C16:0) (EC 3.1.1.5), no gene assigned.
- H2O + 2-hexadec-9-enoyl-sn-glycerol 3-phosphate -> H+ + Glycerol-3-phosphate + hexadecenoate in the cytosol. Lysophospholipase L2 (2-acylglycerophosphotidate, n-C16:1) (EC 3.1.1.5), no gene assigned.
- H2O + 2-octadecanoyl-sn-glycerol 3-phosphate -> H+ + Glycerol-3-phosphate + ocdca in the cytosol. Lysophospholipase L2 (2-acylglycerophosphotidate, n-C18:0) (EC 3.1.1.5), no gene assigned.
- H2O + 2-octadec-11-enoyl-sn-glycerol 3-phosphate -> H+ + Glycerol-3-phosphate + octadecenoate in the cytosol. Lysophospholipase L2 (2-acylglycerophosphotidate, n-C18:1) (EC 3.1.1.5), no gene assigned.
- H2O + 2-Acyl-sn-glycero-3-phosphoethanolamine dodecanoyl -> H+ + Glycerophosphoethanolamine + ddca in the cytosol. Lysophospholipase L2 (2-acylglycerophosphoethanolamine, n-C12:0) (EC 3.1.1.5), no gene assigned.
- H2O + 2-Acyl-sn-glycero-3-phosphoethanolamine tetradecanoyl -> H+ + Glycerophosphoethanolamine + Myristic acid in the cytosol. Lysophospholipase L2 (2-acylglycerophosphoethanolamine, n-C14:0) (EC 3.1.1.5), no gene assigned.
- H2O + 2-Acyl-sn-glycero-3-phosphoethanolamine tetradec-7-enoyl -> H+ + Glycerophosphoethanolamine + tetradecenoate in the cytosol. Lysophospholipase L2 (2-acylglycerophosphoethanolamine, n-C14:1) (EC 3.1.1.5), no gene assigned.
- H2O + 2-Acyl-sn-glycero-3-phosphoethanolamine (n-C16:0) -> H+ + Palmitate + Glycerophosphoethanolamine in the cytosol. Lysophospholipase L2 (2-acylglycerophosphoethanolamine, n-C16:0) (EC 3.1.1.5), no gene assigned.
- H2O + 2-Acyl-sn-glycero-3-phosphoethanolamine hexadec-9-enoyl -> H+ + Glycerophosphoethanolamine + hexadecenoate in the cytosol. Lysophospholipase L2 (2-acylglycerophosphoethanolamine, n-C16:1) (EC 3.1.1.5), no gene assigned.
- H2O + 2-Acyl-sn-glycero-3-phosphoethanolamine (n-C18:0) -> H+ + Glycerophosphoethanolamine + ocdca in the cytosol. Lysophospholipase L2 (2-acylglycerophosphoethanolamine, n-C18:0) (EC 3.1.1.5), no gene assigned.
- H2O + 2-Acyl-sn-glycero-3-phosphoethanolamine octadec-11-enoyl -> H+ + Glycerophosphoethanolamine + octadecenoate in the cytosol. Lysophospholipase L2 (2-acylglycerophosphoethanolamine, n-C18:1) (EC 3.1.1.5), no gene assigned.
- H2O + 2-Acyl-sn-glycero-3-phosphoglycerol dodecanoyl -> H+ + ddca + Glycerophosphoglycerol in the cytosol. Lysophospholipase L2 (2-acylglycerophosphoglycerol, n-C12:0) (EC 3.1.1.5), no gene assigned.
- H2O + 2-Acyl-sn-glycero-3-phosphoglycerol tetradecanoyl -> H+ + Glycerophosphoglycerol + Myristic acid in the cytosol. Lysophospholipase L2 (2-acylglycerophosphoglycerol, n-C14:0) (EC 3.1.1.5), no gene assigned.
- H2O + 2-Acyl-sn-glycero-3-phosphoglycerol tetradec-7-enoyl -> H+ + Glycerophosphoglycerol + tetradecenoate in the cytosol. Lysophospholipase L2 (2-acylglycerophosphoglycerol, n-C14:1) (EC 3.1.1.5), no gene assigned.
- H2O + 2-Acyl-sn-glycero-3-phosphoglycerol hexadecanoyl -> H+ + Palmitate + Glycerophosphoglycerol in the cytosol. Lysophospholipase L2 (2-acylglycerophosphoglycerol, n-C16:0) (EC 3.1.1.5), no gene assigned.
- H2O + 2-Acyl-sn-glycero-3-phosphoglycerol hexadec-9-enoyl -> H+ + Glycerophosphoglycerol + hexadecenoate in the cytosol. Lysophospholipase L2 (2-acylglycerophosphoglycerol, n-C16:1) (EC 3.1.1.5), no gene assigned.
- H2O + 2-Acyl-sn-glycero-3-phosphoglycerol octadecanoyl -> H+ + ocdca + Glycerophosphoglycerol in the cytosol. Lysophospholipase L2 (2-acylglycerophosphoglycerol, n-C18:0) (EC 3.1.1.5), no gene assigned.
- H2O + 2-Acyl-sn-glycero-3-phosphoglycerol octadec-11-enoyl -> H+ + Glycerophosphoglycerol + octadecenoate in the cytosol. Lysophospholipase L2 (2-acylglycerophosphoglycerol, n-C18:1) (EC 3.1.1.5), no gene assigned.
- ATP + L-Lysine + H+ + tRNA(Lys) -> PPi + AMP + L-Lysine-tRNA (Lys) in the cytosol. Lysyl-tRNA synthetase (EC 6.1.1.6), no gene assigned.
- H2O + two disacharide linked murein units, pentapeptide crosslinked tetrapeptide (A2pm->D-ala) (middle of chain) <-> Ala-Ala + two disacharide linked murein units, tripeptide crosslinked tetrapeptide (A2pm->D-ala) (middle of chain) in the cytosol. murein L,D-carboxypeptidase (murein5px4p) (periplasm) (EC 3.4.17.13), no gene assigned.
- H2O + two linked disacharide pentapeptide murein units (uncrosslinked, middle of chain) <-> Ala-Ala + two linked disacharide pentapeptide and tripeptide murein units (uncrosslinked, middle of chain) in the cytosol. murein L,D-carboxypeptidase (murein5p5p) (periplasm) (EC 3.4.17.13), no gene assigned.
- H2O + two disacharide linked murein units, pentapeptide corsslinked tripeptide (A2pm->A2pm) (middle of chain) <-> Ala-Ala + two disacharide linked murein units, tripeptide crosslinked tripeptide (A2pm->A2pm) (middle of chain) in the cytosol. murein L,D-carboxypeptidase (murein5px3p) (periplasm) (EC 3.4.17.13), no gene assigned.
- H2O + dIMP -> Phosphate + H+ + Deoxyinosine in the cytosol. 5'-nucleotidase (dIMP) (EC 3.1.3.5), no gene assigned.
- H2O + GTP -> H+ + Guanosine + Triphosphate in the cytosol. Nucleoside triphosphate tripolyhydrolase (EC 3.1.5.1), no gene assigned.
- ATP + Phosphate + H+ <-> ADP + PPi in the cytosol. polyphosphate kinase (EC 2.7.4.1), no gene assigned.
- H2O + ATP + GTP + Sulfate -> Phosphate + PPi + GDP + APS in the cytosol. Sulfate adenyltransferase (EC 2.7.7.4), no gene assigned.
- Amylose <-> Glycogen in the cytosol. 1,4-alpha-glucan branching enzyme (EC 2.4.1.18), no gene assigned.
- Phosphate + H+ + Glycogen <-> Glucose-1-phosphate + glycogen(n-1) in the cytosol. cpd00155 phosphorylase (EC 2.4.1.1), no gene assigned.
- Phosphate + H+ + branching glycogen <-> Glucose-1-phosphate + glycogen(n-1)branch in the cytosol. glycogen phosphorylase (EC 2.4.1.1), no gene assigned.
- ADPglucose + glycogen(n-1) <-> ADP + Glycogen in the cytosol. glycogen synthase (ADPGlc) (EC 2.4.1.21), no gene assigned.
- Glycogen <-> branching glycogen in the cytosol. 1,4-alpha-glucan branching enzyme (glycogen -> bglycogen) (EC 2.4.1.18), no gene assigned.
- NADH + H+ + Ubiquinone-6 -> NAD + Ubiquinol-6 in the cytosol. NADH dehydrogenase, mitochondrial (EC 1.6.99.3), no gene assigned.
- GTP + Mevalonic acid -> GDP + 5-phosphomevalonate in the cytosol. mevalonate kinase (gtp) (EC 2.7.1.36), no gene assigned.
- Starch <-> Dextrin in the cytosol. alpha-amylase (EC 3.2.1.1), no gene assigned.
- H2O + Phytate -> Phosphate + H+ + Inositol 1,3,4,5,6-pentakisphosphate in the cytosol. 3-phytase (EC 3.1.3.8), no gene assigned.
- H2O + Salicin-6P -> D-glucose-6-phosphate + Saligenin in the cytosol. Salicin 6-phosphate glucohydrolase (EC 3.2.1.86), no gene assigned.
- H2O + CMP + H+ -> NH3 + UMP in the cytosol. dCMP deaminase (CMP) (EC 3.5.4.12), no gene assigned.
- NAD + GTP -> NADP + GDP in the cytosol. NAD kinase (GTP) (EC 2.7.1.23), no gene assigned.
- NAD + dGTP -> NADP + dGDP in the cytosol. NAD kinase (dGTP) (EC 2.7.1.23), no gene assigned.
- NAD + TTP -> NADP + dTDP in the cytosol. NAD kinase (dTTP) (EC 2.7.1.23), no gene assigned.
- 45 CDPglycerol + N-Acetyl-beta-D-mannosaminyl-1,4-N-acetyl-D- glucosaminyldiphosphoundecaprenol -> 45 CMP + Prenol-45n teichoic acid in the cytosol. CDP-glycerol:poly(glycerophosphate) glycerophosphotransferase (EC 2.7.8.12), no gene assigned.
- ATP + 1,2-Diisoheptadecanoyl-sn-glycerol -> ADP + 1,2-diisoheptadecanoyl-sn-glycerol 3-phosphate in the cytosol. isoheptadecanoyl-Diacylglycerol kinase (EC 2.7.1.107), no gene assigned.
- ATP + 1,2-Dianteisoheptadecanoyl-sn-glycerol -> ADP + 1,2-dianteisoheptadecanoyl-sn-glycerol 3-phosphate in the cytosol. anteisoheptadecanoyl-Diacylglycerol kinase (EC 2.7.1.107), no gene assigned.
- ATP + 1,2-Diisotetradecanoyl-sn-glycerol -> ADP + 1,2-diisotetradecanoyl-sn-glycerol 3-phosphate in the cytosol. isotetradecanoyl-Diacylglycerol kinase (EC 2.7.1.107), no gene assigned.
- ATP + 1,2-Diisopentadecanoyl-sn-glycerol -> ADP + 1,2-diisopentadecanoyl-sn-glycerol 3-phosphate in the cytosol. isopentadecanoyl-Diacylglycerol kinase (EC 2.7.1.107), no gene assigned.
- ATP + 1,2-Dianteisopentadecanoyl-sn-glycerol -> ADP + 1,2-dianteisopentadecanoyl-sn-glycerol 3-phosphate in the cytosol. anteisopentadecanoyl-Diacylglycerol kinase (EC 2.7.1.107), no gene assigned.
- ATP + 1,2-Diisohexadecanoyl-sn-glycerol -> ADP + 1,2-diisohexadecanoyl-sn-glycerol 3-phosphate in the cytosol. isohexadecanoyl-Diacylglycerol kinase (EC 2.7.1.107), no gene assigned.
- 24 CDPglycerol + Diglucosyl-1,2 dipalmitoylglycerol -> 24 CMP + Palmitoyllipoteichoic acid (n=24), linked, unsubstituted in the cytosol. palmitoyl-lipoteichoic acid synthesis (n=24), linked, unsubstituted (EC 2.7.8.12), no gene assigned.
- 24 CDPglycerol + Diglucosyl-1,2 dimyristoylglycerol -> 24 CMP + Myristoyllipoteichoic acid (n=24), linked, unsubstituted in the cytosol. myristoyl-lipoteichoic acid synthesis (n=24), linked, unsubstituted (EC 2.7.8.12), no gene assigned.
- 24 CDPglycerol + Diglucosyl-1,2 distearoylglycerol -> 24 CMP + Stearoyllipoteichoic acid (n=24), linked, unsubstituted in the cytosol. stearoyl-lipoteichoic acid synthesis (n=24), linked, unsubstituted (EC 2.7.8.12), no gene assigned.
- 24 CDPglycerol + Diglucosyl-1,2 diisoheptadecanoylglycerol -> 24 CMP + Isoheptadecanoyllipoteichoic acid (n=24), linked, unsubstituted in the cytosol. isoheptadecanoyl-lipoteichoic acid synthesis (n=24), linked, unsubstituted (EC 2.7.8.12), no gene assigned.
- 24 CDPglycerol + Diglucosyl-1,2 dianteisoheptadecanoylglycerol -> 24 CMP + Anteisoheptadecanoyllipoteichoic acid (n=24), linked, unsubstituted in the cytosol. anteisoheptadecanoyl-lipoteichoic acid synthesis (n=24), linked, unsubstituted (EC 2.7.8.12), no gene assigned.
- 24 CDPglycerol + Diglucosyl-1,2 diisotetradecanoylglycerol -> 24 CMP + Isotetradecanoyllipoteichoic acid (n=24), linked, unsubstituted in the cytosol. isotetradecanoyl-lipoteichoic acid synthesis (n=24), linked, unsubstituted (EC 2.7.8.12), no gene assigned.
- 24 CDPglycerol + Diglucosyl-1,2 diisopentadecanoylglycerol -> 24 CMP + Isopentadecanoyllipoteichoic acid (n=24), linked, unsubstituted in the cytosol. isopentadecanoyl-lipoteichoic acid synthesis (n=24), linked, unsubstituted (EC 2.7.8.12), no gene assigned.
- 24 CDPglycerol + Diglucosyl-1,2 dianteisopentadecanoylglycerol -> 24 CMP + Anteisopentadecanoyllipoteichoic acid (n=24), linked, unsubstituted in the cytosol. anteisopentadecanoyl-lipoteichoic acid synthesis (n=24), linked, unsubstituted (EC 2.7.8.12), no gene assigned.
- 24 CDPglycerol + Diglucosyl-1,2 diisohexadecanoylglycerol -> 24 CMP + Isohexadecanoyllipoteichoic acid (n=24), linked, unsubstituted in the cytosol. isohexadecanoyl-lipoteichoic acid synthesis (n=24), linked, unsubstituted (EC 2.7.8.12), no gene assigned.
- Protoporphyrin + Iron(II) mycobactin T <-> Heme + 2 H+ + mycobactin T in the cytosol. Ferrochelatase, no gene assigned.
- Fe2+ + Protoporphyrin <-> Heme + 2 H+ in the cytosol. ferrochelatase, no gene assigned.
- Iron(II) mycobactin T <-> Fe2+ + mycobactin T in the cytosol. Mycobactin Fe transfer, no gene assigned.
- 5-Dehydroquinate -> H2O + 5-Dehydroshikimate in the cytosol. 3-dehydroquinate dehydratase, no gene assigned.
- NADPH + H+ + 5-Dehydroshikimate -> NADP + Shikimate in the cytosol. Shikimate:NADP+ 5-oxidoreductase (EC 1.1.1.25), no gene assigned.
- S-Adenosyl-L-methionine + tRNA uridine -> S-Adenosyl-homocysteine + H+ + tRNA containing thymine in the cytosol. S-Adenosyl-L-methionine:tRNA (uracil-5-)-methyltransferase (EC 2.1.1.35), no gene assigned.
- S-Adenosyl-L-methionine + tRNA guanine -> S-Adenosyl-homocysteine + H+ + tRNA containing N1-methylguanine in the cytosol. S-Adenosyl-L-methionine:tRNA (guanine-N1-)-methyltransferase (EC 2.1.1.31), no gene assigned.
- S-Adenosyl-L-methionine + tRNA guanine -> S-Adenosyl-homocysteine + tRNA containing N7-methylguanine in the cytosol. S-Adenosyl-L-methionine:tRNA (guanine-N7-)-methyltransferase (EC 2.1.1.33), no gene assigned.
- H2O + Penicillin G -> H+ + Benzylpenicilloic acid in the cytosol. rxn11599 (EC 3.5.2.6), no gene assigned.
- S-Adenosyl-L-methionine + tRNA UpsiC -> S-Adenosyl-homocysteine + H+ + tRNA TpsiC in the cytosol. S-Adenosyl-L-methionine:tRNA (uracil-5-)-methyltransferase (EC 2.1.1.35), no gene assigned.
- PPi + AICAR <-> PRPP + C04051 in the cytosol. adenine phosphoribosyltransferase (EC 2.4.2.7), no gene assigned.
- H2O + Crotonyl-CoA <-> 3-Hydroxybutyryl-CoA in the cytosol. 3-Hydroxybutyryl-CoA-hydratase, no gene assigned.
- NAD + 3-Hydroxybutyryl-CoA <-> NADH + H+ + Acetoacetyl-CoA in the cytosol. 3-Hydroxybutyryl-CoA-reductase, no gene assigned.
- NADP + H+ + ferrodoxin (reduced form 4:2) <-> NADPH + ferrodoxin (oxidized form 4:2) in the cytosol. ferredoxin-NADP reductase (EC 1.18.1.2), no gene assigned.
- D-Lactate + Menaquinone 7 -> Pyruvate + mql7 in the cytosol. D-lactate dehydrogenase (EC 1.1.2.4), no gene assigned.
- D-Lactate + methylmenaquinone 7 -> Pyruvate + methymenaquinol 7 in the cytosol. D-lactate dehydrogenase (EC 1.1.2.4), no gene assigned.
- NADH + H+ + methylmenaquinone 7 -> NAD + methymenaquinol 7 in the cytosol. NADH dehydrogenase (methylmenaquinone7 & no proton) (EC 1.6.99.3), no gene assigned.
- 4-Aminobutanal + 1,3-Propanediamine + FADH2 -> H2O + FAD + Spermidine in the cytosol. Spermidine dehydrogenase, no gene assigned.
- 2 Undecaprenyl-diphospho-N-acetylmuramoyl--N-acetylglucosamine-L-ala-D-glu-meso-2-6-diaminopimeloyl-D-ala-D-ala -> 2 H+ + 2 Bactoprenyl diphosphate + two linked disacharide pentapeptide murein units (uncrosslinked, middle of chain) in the cytosol. Peptidoglycan subunit synthesis, no gene assigned.
- ATP + tRNA uridine + C15812 <-> PPi + AMP + C15811 + tRNA containing s2U in the cytosol. [enzyme]-S-sulfanylcysteine:tRNA-uridine sulfurtransferase(ATP-hydrolysing) (EC 2.8.1.4), no gene assigned.
- 2 H+ + 2 Cytochrome c2+ + Nitrate -> H2O + Nitrite + 2 Cytochrome c3+ in the cytosol. Nitrite:(acceptor) oxidoreductase (EC 1.7.99.4), no gene assigned.
- H2O + N-Acyl-L-homoserine lactone <-> N-Acyl-L-homoserine in the cytosol. N-acyl-L-homoserine-lactone lactonohydrolase (EC 3.1.1.81), no gene assigned.
- ATP + Protein tyrosine -> ADP + Protein tyrosine phosphate in the cytosol. ATP:[protein]-L-tyrosine O-phosphotransferase (receptor-type) (EC 2.7.10.1, 2.7.10.2, 2.7.12.1, 2.7.12.2), no gene assigned.
- H2O + Protein tyrosine phosphate -> Phosphate + H+ + Protein tyrosine in the cytosol. Protein-tyrosine-phosphate phosphohydrolase (EC 3.1.3.48), no gene assigned.
- CoA + p-hydroxyphenylpyruvate + 2 ferredoxin (oxidized) 2[4Fe-4S] <-> CO2 + H+ + 4-Hydroxyphenylacetyl-CoA + 2 ferredoxin (reduced) 2[4Fe-4S] in the cytosol. indolepyruvate ferredoxin oxidoreductase (hydroxyphenylpyvurate), no gene assigned.
- ferredoxin (reduced) 2[4Fe-4S] <-> ferredoxin (oxidized) 2[4Fe-4S] in the cytosol. Ech Hydrogenase, no gene assigned.